A KEGG organism pathway
Organism: Gemella sp. ND 6198 (Prokaryotes > Bacteria > Bacilli > Gemella)
Projected from a reference pathway through KEGG orthologs, so not all of it need apply to this organism.
Only part of this genome's gene assignments is listed here.

Reactions
  N4-Acetylaminobutanal => 4-Acetamidobutanoate. N4-Acetylaminobutanal + NAD+ + H2O <=> 4-Acetamidobutanoate + NADH + H+ (R05050, EC 1.2.1.3). Catalysed by aldehyde dehydrogenase (NAD+): CG018_07065.
  4-Aminobutyraldehyde => 4-Aminobutanoate. 4-Aminobutyraldehyde + NADP+ + H2O <=> 4-Aminobutanoate + NADPH + H+ (R01986, EC 1.2.1.3). Catalysed by aldehyde dehydrogenase (NAD+): CG018_07065.
  4-Aminobutyraldehyde => 4-Aminobutanoate. 4-Aminobutyraldehyde + NAD+ + H2O <=> 4-Aminobutanoate + NADH + H+ (R02549, EC 1.2.1.3). Catalysed by aldehyde dehydrogenase (NAD+): CG018_07065.
  D-Proline => 5-Aminopentanoate. 5-Aminopentanoate <=> D-Proline (R02825, EC 1.21.4.1). Catalysed by D-proline reductase (dithiol) PrdA: prdA (CG018_01120), prdA (CG018_01700); D-proline reductase (dithiol) PrdB: prdB (CG018_01110), prdB (CG018_01690).
  Peptide => L-Proline. Peptide + H2O <=> L-Proline + Peptide (R00135, EC 3.4.11.5). Catalysed by proline iminopeptidase: pip (CG018_03130), pip (CG018_03135).

The pathway described above: Arginine and proline metabolism - Gemella sp. ND 6198
KEGG pathway geq00330
Class: Metabolism > Amino acid metabolism
